# Peroxisome - Bradyrhizobium sp. CCGE-LA001
KEGG pathway brc04146
Organism: Bradyrhizobium sp. CCGE-LA001 (Prokaryotes > Bacteria > Alphaproteobacteria > Bradyrhizobium)
The steps and any description are KEGG's general ones. This genome's genes are matched to them by orthology.
Only part of this genome's gene assignments is listed here.
Class: Cellular Processes > Transport and catabolism

Peroxisomes are essential organelles that play a key role in redox signalling and lipid homeostasis. They contribute to many crucial metabolic processes such as fatty acid oxidation, biosynthesis of ether lipids and free radical detoxification. The biogenesis of peroxisomes starts with the early peroxins PEX3, PEX16 and PEX19 and proceeds via several steps. The import of membrane proteins into peroxisomes needs PEX19 for recognition, targeting and insertion via docking at PEX3. Matrix proteins in the cytosol are recognized by peroxisomal targeting signals (PTS) and transported to the docking complex at the peroxisomal membrane. Peroxisomes' deficiencies lead to severe and often fatal inherited peroxisomal disorders (PD). PDs are usually classified in two groups. The first group is disorders of peroxisome biogenesis which include Zellweger syndrome, and the second group is single peroxisomal enzyme deficiencies.

Genes
- BCCGELA001_24495: isocitrate dehydrogenase [K00031; EC 1.1.1.42]
- BCCGELA001_02325: aminotransferase [K00830; EC 2.6.1.44, 2.6.1.45, 2.6.1.51]
- BCCGELA001_25665: serine--glyoxylate aminotransferase [K00830; EC 2.6.1.44, 2.6.1.45, 2.6.1.51]
- BCCGELA001_25670: serine--glyoxylate aminotransferase [K00830; EC 2.6.1.44, 2.6.1.45, 2.6.1.51]
- BCCGELA001_09430: MCD, Malonyl-CoA decarboxylase MCD [K01578; EC 4.1.1.9]
- BCCGELA001_18625: hydroxymethylglutaryl-CoA lyase [K01640; EC 4.1.3.4]
- BCCGELA001_02530: carnitine dehydratase [K01796; EC 5.1.99.4]
- BCCGELA001_04545: long-chain fatty acid--CoA ligase [K01897; EC 6.2.1.3]
- BCCGELA001_04800: long-chain fatty acid--CoA ligase [K01897; EC 6.2.1.3]
- BCCGELA001_10740: acyl-CoA synthetase [K01897; EC 6.2.1.3]
- BCCGELA001_11710: AMP-dependent synthetase [K01897; EC 6.2.1.3]
- BCCGELA001_11815: long-chain fatty acid--CoA ligase [K01897; EC 6.2.1.3]
- BCCGELA001_11900: long-chain fatty acid--CoA ligase [K01897; EC 6.2.1.3]
- BCCGELA001_13230: long-chain fatty acid--CoA ligase [K01897; EC 6.2.1.3]
- BCCGELA001_25385: AMP-dependent synthetase [K01897; EC 6.2.1.3]
- BCCGELA001_29440: long-chain fatty acid--CoA ligase [K01897; EC 6.2.1.3]
- BCCGELA001_33465: fatty-acid--CoA ligase [K01897; EC 6.2.1.3]
- BCCGELA001_34685: acyl-CoA synthetase [K01897; EC 6.2.1.3]
- BCCGELA001_03705: NADH pyrophosphatase [K03426; EC 3.6.1.22]
- BCCGELA001_03740: catalase [K03781; EC 1.11.1.6]
- BCCGELA001_08445: caspase [K03781; EC 1.11.1.6]
- BCCGELA001_26870: catalase [K03781; EC 1.11.1.6]
- BCCGELA001_00245: superoxide dismutase [K04564; EC 1.15.1.1]
- BCCGELA001_05490: superoxide dismutase [K04564; EC 1.15.1.1]
